Path2Models BMID000000140298: Ethylbenzene degradation
Organism: Bartonella tribocorum (strain CIP 105476 / IBS 506)
1 reaction and 1 gene.
The model assigns no subsystems; reactions are grouped by the KEGG pathway of their KEGG reaction, so a group may be only a fragment of its pathway. Arrows are two-way because the pipeline did not curate directions.

1. R05506, EC 2.3.1.-, 2.3.1.16
   CoA + 3-oxo-3-phenylpropionyl-CoA <-> acetyl-CoA(4-) + benzoyl-CoA  (intracellular)
   Genes: Btr_1577